Pathway: RNA polymerase - Enterococcus faecium T110
KEGG pathway eft03020
Organism: Enterococcus faecium T110 (Prokaryotes > Bacteria > Bacilli > Enterococcus)
Genes are placed on KEGG's reference pathway by orthology. The organism may not use every step.
Class: Genetic Information Processing > Transcription

Genes:
M395_12900: DNA-directed RNA polymerase subunit beta [K03043; EC 2.7.7.6]
M395_12895: DNA-directed RNA polymerase subunit beta' [K03046; EC 2.7.7.6]
M395_00420: DNA-directed RNA polymerase subunit alpha [K03040; EC 2.7.7.6]
M395_12305: DNA-directed RNA polymerase subunit omega [K03060; EC 2.7.7.6]
M395_03715: DNA-directed RNA polymerase subunit delta [K03048]
